One subsystem of MGYG000318321.gff (ParkinsonLab/ChickenGIT_modeling), a genome-scale metabolic model of an organism or community that the file does not name: 8 reactions and 8 genes.

reaction | equation | compartment | EC | gene rule | PMID
hydrogen-carbonate:L-glutamine amido-ligase (ADP-forming, carbamate-phosphorylating) | H2O + 2 ATP + L-Glutamine + H2CO3 => 2 H+ + 2 ADP + Phosphate + L-Glutamate + Carbamoylphosphate | cytosol | 6.3.5.5, 2.7.2.9 | MGYG000318321_9_50487_47299 and MGYG000318321_9_51561_50497 | -
Acetyl-CoA:L-glutamate N-acetyltransferase | L-Glutamate + Acetyl-CoA => H+ + CoA + N-Acetyl-L-glutamate | cytosol | 2.3.1.1 | MGYG000318321_16_9450_10661 | -
ATP:N-acetyl-L-glutamate 5-phosphotransferase | ATP + N-Acetyl-L-glutamate <=> ADP + n-acetylglutamyl-phosphate | cytosol | 2.7.2.8 | MGYG000318321_16_10690_11517 | -
N-acetyl-L-glutamate-5-semialdehyde:NADP+ 5-oxidoreductase (phosphrylating) | Phosphate + NADP + 2-Acetamido-5-oxopentanoate <=> H+ + NADPH + n-acetylglutamyl-phosphate | cytosol | 1.2.1.38 | MGYG000318321_16_8416_9438 | -
N2-Acetyl-L-ornithine:2-oxoglutarate aminotransferase | 2-Oxoglutarate + N-Acetylornithine <=> L-Glutamate + 2-Acetamido-5-oxopentanoate | cytosol | 2.6.1.11, 2.6.1.69 | MGYG000318321_16_11557_12678 | -
L-Citrulline:L-aspartate ligase (AMP-forming) | ATP + L-Aspartate + Citrulline => 2 H+ + AMP + PPi + L-Argininosuccinate | cytosol | 6.3.4.5 | MGYG000318321_16_5698_6882 | -
2-(Nomega-L-arginino)succinate arginine-lyase (fumarate-forming) | L-Argininosuccinate <=> L-Arginine + Fumarate | cytosol | 4.3.2.1 | MGYG000318321_16_7005_8396 | -
rxn07456 | 2 ATP + NH3 + H2CO3 => 2 H+ + 2 ADP + Phosphate + Carbamoylphosphate | cytosol | 6.3.5.5, 2.7.2.9 | MGYG000318321_9_50487_47299 and MGYG000318321_9_51561_50497 | -

Genes: MGYG000318321_16_9450_10661, MGYG000318321_9_50487_47299, MGYG000318321_9_51561_50497, MGYG000318321_16_7005_8396, MGYG000318321_16_5698_6882, MGYG000318321_16_11557_12678, MGYG000318321_16_10690_11517, MGYG000318321_16_8416_9438

Subsystem: L-arginine biosynthesis III (via N-acetyl-L-citrulline)